Lactobacillus rapi DSM 19907 = JCM 15042 (Tjmoutinho/Lactobacillus): Vitamin B6 metabolism
Organism: Lentilactobacillus rapi DSM 19907 = JCM 15042
7 reactions and 7 genes.
The model file names no subsystems; reactions are grouped by the subsystem or pathway that their identifiers have in BiGG, VMH, KEGG or MetaCyc, so a group may be only a fragment of its pathway.

reaction | equation | compartment | EC | gene rule | PMID
D-erythrose 4-phosphate:NAD+ oxidoreductase | H2O + NAD + D-Erythrose4-phosphate -> NADH + 2 H+ + 4-Phosphoerythronate | cytosol | 1.2.1.72 | 1423795_._5_._peg_._1185 or 1423795_._5_._peg_._2267 | -
ATP:pyridoxal 5'-phosphotransferase | ATP + Pyridoxal <-> ADP + Pyridoxal phosphate + H+ | cytosol | 2.7.1.35 | 1423795_._5_._peg_._7 or (1423795_._5_._peg_._1318 or 1423795_._5_._peg_._1805) | -
O-Phospho-4-hydroxy-L-threonine phospho-lyase (adding water) | H2O + 4-(Phosphonooxy)-threonine -> Phosphate + 4-Hydroxy-L-threonine | cytosol | 4.2.3.1 | 1423795_._5_._peg_._1319 | -
ATP:pyridoxine 5'-phosphotransferase | ATP + Pyridoxol <-> ADP + H+ + Pyridoxine phosphate | cytosol | 2.7.1.-, 2.7.1.35 | 1423795_._5_._peg_._7 or (1423795_._5_._peg_._1318 or 1423795_._5_._peg_._1805) | -
ATP:pyridoxal 5'-phosphotransferase | ATP + PM <-> ADP + H+ + Pyridoxamine phosphate | cytosol | 2.7.1.35 | 1423795_._5_._peg_._7 or (1423795_._5_._peg_._1318 or 1423795_._5_._peg_._1805) | -
O-Phospho-4-hydroxy-L-threonine:2-oxoglutarate aminotransferase | 2-Oxoglutarate + 4-(Phosphonooxy)-threonine <-> L-Glutamate + 2-Oxo-3-hydroxy-4-phosphobutanoate | cytosol | 2.6.1.52 | 1423795_._5_._peg_._1676 | -
Pyridoxal 5-phosphate synthase | L-Glutamine + Glyceraldehyde3-phosphate + D-Ribulose5-phosphate -> 3 H2O + Phosphate + Pyridoxal phosphate + L-Glutamate + H+ | cytosol | - | - | -

Genes: 1423795_._5_._peg_._1185, 1423795_._5_._peg_._2267, 1423795_._5_._peg_._7, 1423795_._5_._peg_._1318, 1423795_._5_._peg_._1805, 1423795_._5_._peg_._1319, 1423795_._5_._peg_._1676